Propanoate metabolism in Escherichia coli W26
Subsystem of AGORA2 Escherichia coli W26, a genome-scale metabolic model of Escherichia coli W26, version 2.01. It holds 11 reactions and 13 genes.

- Acetoacetate + ATP + CoA => Acetoacetyl-CoA + AMP + Diphosphate in the cytosol. Acetoacetyl Coenzyme A:Acetate Coa-Transferase (EC 6.2.1.16), encoded by unknown gene and ECW26_RS01760.
- Succinyl-CoA <=> (R)-methylmalonyl-CoA(5-) in the cytosol. Methylmalonyl-CoA mutase (EC 5.4.99.2), encoded by ECW26_RS13590.
- 2-Oxobutanoate + CoA => Formate + Propanoyl-CoA in the cytosol. 2-Oxobutanoate formate lyase (EC 2.3.1.54), encoded by (ECW26_RS06300 or ECW26_RS14540 or ECW26_RS18220 or ECW26_RS05720) or ECW26_RS14540.
- H2O + Oxaloacetate + Propanoyl-CoA => 2-methylcitrate(3-) + CoA + H+ in the cytosol. 2-Methylcitrate Synthase (EC 2.3.3.5), encoded by ECW26_RS08315.
- 2-methylcitrate(3-) => (Z)-but-2-ene-1,2,3-tricarboxylate + H2O in the cytosol. 2-methylcitrate dehydratase (EC 4.2.1.79), no gene assigned.
- (Z)-but-2-ene-1,2,3-tricarboxylate + H2O => (2S,3R)-3-hydroxybutane-1,2,3-tricarboxylate in the cytosol. 2-methylisocitrate dehydratase (EC 4.2.1.99), no gene assigned.
- (2S,3R)-3-hydroxybutane-1,2,3-tricarboxylate <=> Pyruvate + Succinate in the cytosol. methylisocitrate lyase (EC 4.1.3.30), encoded by ECW26_RS08320.
- phosphate + Propanoyl-CoA => CoA + Propanoyl phosphate in the cytosol. Phosphate acetyltransferase (EC 2.3.1.8), encoded by ECW26_RS11010.
- ADP + Propanoyl phosphate <=> ATP + Propionate in the cytosol. Propionate kinase (EC 2.7.2.1), encoded by (ECW26_RS11005 or ECW26_RS14545) or ECW26_RS14545.
- ATP + CoA + Propionate => ADP + phosphate + Propanoyl-CoA in the cytosol. Acetate Coenzyme A Ligase (ADP-Forming) (EC 6.2.1.13), encoded by ECW26_RS08310 and ECW26_RS18735.
- ATP + CoA + Propionate => AMP + Propanoyl-CoA + Diphosphate in the cytosol. Acetyl Coenzyme A Synthase (Propionate) (EC 6.2.1.17), encoded by ECW26_RS08310.

Genes: ECW26_RS01760, ECW26_RS08310, ECW26_RS18735, ECW26_RS08320, ECW26_RS08315, ECW26_RS13590, ECW26_RS06300, ECW26_RS14540, ECW26_RS18220, ECW26_RS05720, ECW26_RS11005, ECW26_RS14545, ECW26_RS11010